A KEGG organism pathway
Organism: Geoglobus ahangari (Prokaryotes > Archaea > Methanobacteriota > Geoglobus) (part 2 of 2)
Genes are placed on KEGG's reference pathway by orthology. The organism may not use every step.

Further reactions
- D-Glucose 1-phosphate <=> dTDP-glucose. dTTP + D-Glucose 1-phosphate <=> Diphosphate + dTDP-glucose (R02328, EC 2.7.7.24). Catalysed by glucose-1-phosphate thymidylyltransferase: GAH_00109, GAH_01475; UDP-N-acetylglucosamine diphosphorylase / glucose-1-phosphate thymidylyltransferase / UDP-N-acetylgalactosamine diphosphorylase / glucosamine-1-phosphate N-acetyltransferase / galactosamine-1-phosphate N-acetyltransferase: GAH_01474.
- Chorismate <=> Prephenate (R01715, EC 5.4.99.5). Catalysed by chorismate mutase / prephenate dehydratase: GAH_01754.
- Prephenate <=> Phenylpyruvate. Prephenate <=> Phenylpyruvate + H2O + CO2 (R01373, EC 4.2.1.51). Catalysed by chorismate mutase / prephenate dehydratase: GAH_01754.
- Phenylpyruvate <=> L-Phenylalanine. L-Phenylalanine + 2-Oxoglutarate <=> Phenylpyruvate + L-Glutamate (R00694, EC 2.6.1.1, 2.6.1.9). Catalysed by aspartate aminotransferase: GAH_01030; histidinol-phosphate aminotransferase: GAH_00465, GAH_01666.
- L-Arogenate <=> L-Phenylalanine. L-Arogenate <=> L-Phenylalanine + H2O + CO2 (R00691, EC 4.2.1.51). Catalysed by chorismate mutase / prephenate dehydratase: GAH_01754.
- trans,trans-Farnesyl diphosphate <=> di-trans,poly-cis-Undecaprenyl diphosphate. trans,trans-Farnesyl diphosphate + 8 Isopentenyl diphosphate <=> di-trans,poly-cis-Undecaprenyl diphosphate + 8 Diphosphate (R06447, EC 2.5.1.31). Catalysed by undecaprenyl diphosphate synthase: GAH_01695.
- trans,trans-Farnesyl diphosphate <=> all-trans-Octaprenyl diphosphate. trans,trans-Farnesyl diphosphate + 5 Isopentenyl diphosphate <=> all-trans-Octaprenyl diphosphate + 5 Diphosphate (R09248, EC 2.5.1.90). Catalysed by octaprenyl-diphosphate synthase: GAH_02016.
- Acetate <=> Acetyl-CoA. ATP + Acetate + CoA <=> AMP + Diphosphate + Acetyl-CoA (R00235, EC 6.2.1.1). Catalysed by acetyl-CoA synthetase: GAH_01899.
- L-Aspartate <=> Oxaloacetate. L-Aspartate + 2-Oxoglutarate <=> Oxaloacetate + L-Glutamate (R00355, EC 2.6.1.1). Catalysed by aspartate aminotransferase: GAH_01030.
- Glycerone phosphate <=> sn-Glycerol 1-phosphate. sn-Glycerol 1-phosphate + NAD+ <=> Glycerone phosphate + NADH + H+ (R05679, EC 1.1.1.261). Catalysed by glycerol-1-phosphate dehydrogenase [NAD(P)+]: GAH_00417.
- sn-Glycerol 1-phosphate <=> 3-(O-Geranylgeranyl)-sn-glycerol 1-phosphate. Geranylgeranyl diphosphate + sn-Glycerol 1-phosphate <=> Diphosphate + 3-(O-Geranylgeranyl)-sn-glycerol 1-phosphate (R04158, EC 2.5.1.41). Catalysed by phosphoglycerol geranylgeranyltransferase: GAH_00156.
- 3-(O-Geranylgeranyl)-sn-glycerol 1-phosphate <=> 2,3-Bis-(O-geranylgeranyl)-sn-glycerol 1-phosphate. Geranylgeranyl diphosphate + 3-(O-Geranylgeranyl)-sn-glycerol 1-phosphate <=> Diphosphate + 2,3-Bis-(O-geranylgeranyl)-sn-glycerol 1-phosphate (R04520, EC 2.5.1.42). Catalysed by geranylgeranylglycerol-phosphate geranylgeranyltransferase: GAH_00157.
- 2,3-Bis-(O-geranylgeranyl)-sn-glycerol 1-phosphate <=> CDP-2,3-bis-(O-geranylgeranyl)-sn-glycerol. CTP + 2,3-Bis-(O-geranylgeranyl)-sn-glycerol 1-phosphate <=> Diphosphate + CDP-2,3-bis-(O-geranylgeranyl)-sn-glycerol (R08966, EC 2.7.7.67). Catalysed by CDP-2,3-bis-(O-geranylgeranyl)-sn-glycerol synthase: GAH_00166.
- CDP-2,3-bis-(O-geranylgeranyl)-sn-glycerol <=> 2,3-Bis-(O-geranylgeranyl)-sn-glycero-1-phospho-L-serine. CDP-2,3-bis-(O-geranylgeranyl)-sn-glycerol + L-Serine <=> CMP + 2,3-Bis-(O-geranylgeranyl)-sn-glycero-1-phospho-L-serine (R10255, EC 2.7.8.38). Catalysed by archaetidylserine synthase: GAH_01927.
- 2,3-Bis-(O-geranylgeranyl)-sn-glycerol 1-phosphate <=> 2,3-Bis-(O-phytanyl)-sn-glycerol 1-phosphate. 2,3-Bis-(O-phytanyl)-sn-glycerol 1-phosphate + 8 NAD+ <=> 2,3-Bis-(O-geranylgeranyl)-sn-glycerol 1-phosphate + 8 NADH + 8 H+ (R10325, EC 1.3.1.101). Catalysed by digeranylgeranylglycerophospholipid reductase: GAH_00300, GAH_00353, GAH_01689.
- 2,3-Bis-(O-geranylgeranyl)-sn-glycerol 1-phosphate <=> 2,3-Bis-(O-phytanyl)-sn-glycerol 1-phosphate. 2,3-Bis-(O-phytanyl)-sn-glycerol 1-phosphate + 8 NADP+ <=> 2,3-Bis-(O-geranylgeranyl)-sn-glycerol 1-phosphate + 8 NADPH + 8 H+ (R10326, EC 1.3.1.101). Catalysed by digeranylgeranylglycerophospholipid reductase: GAH_00300, GAH_00353, GAH_01689.
- 2,3-Bis-(O-geranylgeranyl)-sn-glycerol 1-phosphate <=> 2,3-Bis-(O-phytanyl)-sn-glycerol 1-phosphate. 2,3-Bis-(O-phytanyl)-sn-glycerol 1-phosphate + Acceptor <=> 2,3-Bis-(O-geranylgeranyl)-sn-glycerol 1-phosphate + Reduced acceptor (R10331, EC 1.3.7.11). Catalysed by digeranylgeranylglycerophospholipid reductase: GAH_00300, GAH_00353, GAH_01689.
- Glycerone phosphate <=> sn-Glycerol 1-phosphate. sn-Glycerol 1-phosphate + NADP+ <=> Glycerone phosphate + NADPH + H+ (R05680, EC 1.1.1.261). Catalysed by glycerol-1-phosphate dehydrogenase [NAD(P)+]: GAH_00417.
- Pyruvate <=> Phosphoenolpyruvate. ATP + Pyruvate + H2O <=> AMP + Phosphoenolpyruvate + Orthophosphate (R00199, EC 2.7.9.2). Catalysed by pyruvate, water dikinase: GAH_00081.
- Pyruvate <=> Acetyl-CoA. 2 Reduced ferredoxin + Acetyl-CoA + CO2 + 2 H+ <=> 2 Oxidized ferredoxin + Pyruvate + CoA (R01196, EC 1.2.7.1, 1.2.7.11). Catalysed by pyruvate ferredoxin oxidoreductase alpha subunit: GAH_01439, GAH_02022; pyruvate ferredoxin oxidoreductase beta subunit: GAH_00572, GAH_01438; pyruvate ferredoxin oxidoreductase delta subunit: GAH_01440, GAH_02023; pyruvate ferredoxin oxidoreductase gamma subunit: GAH_00570, GAH_01441, GAH_02024; 2-oxoglutarate/2-oxoacid ferredoxin oxidoreductase subunit alpha: GAH_02013; 2-oxoglutarate/2-oxoacid ferredoxin oxidoreductase subunit beta: GAH_02012.
- 4-Coumarate <=> 4-Hydroxystyrene. 4-Coumarate <=> 4-Hydroxystyrene + CO2 (R02952, EC 4.1.1.102). Catalysed by flavin prenyltransferase: GAH_01570.
- Sinapyl alcohol <=> Syringyl lignin (R03919, EC 1.11.1.21). Catalysed by catalase-peroxidase: GAH_01292.
- L-Tyrosine <=> 3-(4-Hydroxyphenyl)pyruvate. L-Tyrosine + 2-Oxoglutarate <=> 3-(4-Hydroxyphenyl)pyruvate + L-Glutamate (R00734, EC 2.6.1.1, 2.6.1.9). Catalysed by aspartate aminotransferase: GAH_01030; histidinol-phosphate aminotransferase: GAH_00465, GAH_01666.
- L-Tyrosine <=> Tyramine. L-Tyrosine <=> Tyramine + CO2 (R00736, EC 4.1.1.25). Catalysed by tyrosine decarboxylase / aspartate 1-decarboxylase: GAH_00469.
- Coniferyl alcohol <=> Guaiacyl lignin (R02596, EC 1.11.1.21). Catalysed by catalase-peroxidase: GAH_01292.
- 4-Coumaryl alcohol <=> p-Hydroxyphenyl lignin (R04007, EC 1.11.1.21). Catalysed by catalase-peroxidase: GAH_01292.
- Chorismate <=> 3-[(1-Carboxyvinyl)oxy]benzoate. Chorismate <=> 3-[(1-Carboxyvinyl)oxy]benzoate + H2O (R10666, EC 4.2.1.151). Catalysed by chorismate dehydratase: GAH_00872.
- 3-[(1-Carboxyvinyl)oxy]benzoate <=> 6-Amino-6-deoxyfutalosine. S-Adenosyl-L-methionine + 3-[(1-Carboxyvinyl)oxy]benzoate + H2O <=> 6-Amino-6-deoxyfutalosine + L-Methionine + HCO3- (R10667, EC 2.5.1.120). Catalysed by aminodeoxyfutalosine synthase: GAH_00871.
- Dehypoxanthine futalosine <=> Cyclic dehypoxanthine futalosine. Dehypoxanthine futalosine + S-Adenosyl-L-methionine <=> Cyclic dehypoxanthine futalosine + 5'-Deoxyadenosine + L-Methionine (R08588, EC 1.21.98.1). Catalysed by cyclic dehypoxanthinyl futalosine synthase: GAH_00873.
- Cyclic dehypoxanthine futalosine <=> 1,4-Dihydroxy-6-naphthoate. Cyclic dehypoxanthine futalosine <=> 1,4-Dihydroxy-6-naphthoate + Glycerone (R08589, EC 4.1.99.29). Catalysed by 5,8-dihydroxy-2-naphthoate synthase: GAH_02003.
- L-Valine <=> 3-Methyl-2-oxobutanoic acid. L-Valine + H2O + NAD+ <=> 3-Methyl-2-oxobutanoic acid + Ammonia + NADH + H+ (R01434, EC 1.4.1.9). Catalysed by leucine dehydrogenase: GAH_00573.
- L-Isoleucine <=> (S)-3-Methyl-2-oxopentanoic acid. L-Isoleucine + NAD+ + H2O <=> (S)-3-Methyl-2-oxopentanoic acid + Ammonia + NADH + H+ (R02196, EC 1.4.1.9). Catalysed by leucine dehydrogenase: GAH_00573.
- 2-Oxoglutarate <=> Succinyl-CoA. 2 Reduced ferredoxin + Succinyl-CoA + CO2 + 2 H+ <=> 2 Oxidized ferredoxin + 2-Oxoglutarate + CoA (R01197, EC 1.2.7.11, 1.2.7.3). Catalysed by 2-oxoglutarate/2-oxoacid ferredoxin oxidoreductase subunit alpha: GAH_02013; 2-oxoglutarate/2-oxoacid ferredoxin oxidoreductase subunit beta: GAH_02012; 2-oxoglutarate ferredoxin oxidoreductase subunit delta: GAH_00762.
- L-Glutamate <=> N-Acetyl-L-glutamate. Acetyl-CoA + L-Glutamate <=> CoA + N-Acetyl-L-glutamate (R00259, EC 2.3.1.1). Catalysed by glutamate N-acetyltransferase / amino-acid N-acetyltransferase: GAH_01714.
- N-Acetyl-L-glutamate <=> N-Acetyl-L-glutamate 5-phosphate. ATP + N-Acetyl-L-glutamate <=> ADP + N-Acetyl-L-glutamate 5-phosphate (R02649, EC 2.7.2.8). Catalysed by acetylglutamate kinase: GAH_01168.
- Protoporphyrin <=> Magnesium protoporphyrin. ATP + Protoporphyrin + Magnesium cation + H2O <=> ADP + Orthophosphate + Magnesium protoporphyrin + 2 H+ (R03877, EC 6.6.1.1). Catalysed by magnesium chelatase subunit D: GAH_00932.
- 3-Phospho-D-glycerate <=> 3-Phospho-D-glyceroyl phosphate. ATP + 3-Phospho-D-glycerate <=> ADP + 3-Phospho-D-glyceroyl phosphate (R01512, EC 2.7.2.3). Catalysed by phosphoglycerate kinase: GAH_01571.
- 3-Phospho-D-glycerate <=> 3-Phosphonooxypyruvate. 3-Phospho-D-glycerate + NAD+ <=> 3-Phosphonooxypyruvate + NADH + H+ (R01513, EC 1.1.1.95). Catalysed by D-3-phosphoglycerate dehydrogenase / 2-oxoglutarate reductase: GAH_01765.
- L-Serine <=> Pyruvate. L-Serine <=> Pyruvate + Ammonia (R00220, EC 4.3.1.19). Catalysed by threonine dehydratase: GAH_00621.
- L-Serine <=> O-Phospho-L-serine. O-Phospho-L-serine + H2O <=> L-Serine + Orthophosphate (R00582, EC 3.1.3.3). Catalysed by phosphoserine phosphatase: GAH_00536.
- 2-(2'-Methylthio)ethylmalic acid <=> 3-(2'-Methylthio)ethylmalic acid (R08620, EC 4.2.1.170). Catalysed by 3-isopropylmalate/(R)-2-methylmalate dehydratase large subunit: GAH_00677, GAH_01900.
- 2-Oxo-5-methylthiopentanoic acid <=> Homomethionine. 2-Oxo-5-methylthiopentanoic acid + L-Amino acid <=> Homomethionine + 2-Oxo acid (R08622, EC 2.6.1.-). Catalysed by branched-chain amino acid aminotransferase: GAH_00757.
- L-Homocysteine <=> L-Methionine. 5-Methyltetrahydropteroyltri-L-glutamate + L-Homocysteine <=> Tetrahydropteroyltri-L-glutamate + L-Methionine (R04405, EC 2.1.1.14). Catalysed by 5-methyltetrahydropteroyltriglutamate--homocysteine methyltransferase: GAH_01532.
- 2-Phospho-D-glycerate <=> Phosphoenolpyruvate. 2-Phospho-D-glycerate <=> Phosphoenolpyruvate + H2O (R00658, EC 4.2.1.11). Catalysed by enolase 1/2/3: GAH_00972.
- 2-Phospho-D-glycerate <=> 3-Phospho-D-glycerate (R01518, EC 5.4.2.12). Catalysed by 2,3-bisphosphoglycerate-independent phosphoglycerate mutase: GAH_00739, GAH_01116.
- Ammonia <=> L-Glutamine. L-Glutamine + H2O <=> L-Glutamate + Ammonia (R00256, EC 3.5.1.2, 6.3.5.5). Catalysed by carbamoyl-phosphate synthase large subunit: GAH_01780; carbamoyl-phosphate synthase small subunit: GAH_01779; phosphoribosylformylglycinamidine synthase subunit PurQ / glutaminase: GAH_01207.
- L-Proline <=> (S)-1-Pyrroline-5-carboxylate. L-Proline + NAD+ <=> (S)-1-Pyrroline-5-carboxylate + NADH + H+ (R01248, EC 1.5.1.2). Catalysed by pyrroline-5-carboxylate reductase: GAH_00409.
- L-Proline <=> (S)-1-Pyrroline-5-carboxylate. L-Proline + NADP+ <=> (S)-1-Pyrroline-5-carboxylate + NADPH + H+ (R01251, EC 1.5.1.2). Catalysed by pyrroline-5-carboxylate reductase: GAH_00409.
- ADP <=> ATP. ATP + H2O <=> ADP + Orthophosphate (R00086, EC 3.6.1.15). Catalysed by nucleoside-triphosphatase: GAH_00092.
- Phosphatidylserine <=> Phosphatidylethanolamine. Phosphatidylserine <=> Phosphatidylethanolamine + CO2 (R02055, EC 4.1.1.65). Catalysed by phosphatidylserine decarboxylase: GAH_01926.
- ADP <=> ATP. ATP + NDP <=> ADP + Nucleoside triphosphate (R00331, EC 2.7.4.6). Catalysed by nucleoside-diphosphate kinase: GAH_00103.
- N-Acetyl-L-glutamate 5-semialdehyde <=> N-Acetyl-L-glutamate 5-phosphate. N-Acetyl-L-glutamate 5-semialdehyde + Orthophosphate + NADP+ <=> N-Acetyl-L-glutamate 5-phosphate + NADPH + H+ (R03443, EC 1.2.1.38). Catalysed by N-acetyl-gamma-glutamyl-phosphate reductase: GAH_00803.
- S-Adenosylmethioninamine + Putrescine <=> Spermidine. S-Adenosylmethioninamine + Putrescine <=> 5'-Methylthioadenosine + Spermidine (R01920, EC 2.5.1.16). Catalysed by spermidine synthase: GAH_00406.
- sn-Glycerol 3-phosphate <=> Glycerone phosphate. sn-Glycerol 3-phosphate + NAD+ <=> Glycerone phosphate + NADH + H+ (R00842, EC 1.1.1.94). Catalysed by glycerol-3-phosphate dehydrogenase (NAD(P)+): GAH_01857.
- sn-Glycerol 3-phosphate <=> Glycerone phosphate. sn-Glycerol 3-phosphate + NADP+ <=> Glycerone phosphate + NADPH + H+ (R00844, EC 1.1.1.94). Catalysed by glycerol-3-phosphate dehydrogenase (NAD(P)+): GAH_01857.
- D-Fructose 1,6-bisphosphate <=> Glycerone phosphate + D-Glyceraldehyde 3-phosphate (R01068, EC 4.1.2.13). Catalysed by fructose 1,6-bisphosphate aldolase/phosphatase: GAH_00357; fructose-bisphosphate aldolase, class I: GAH_01751; fructose-bisphosphate aldolase / 2-amino-3,7-dideoxy-D-threo-hept-6-ulosonate synthase: GAH_01502.
- D-Glyceraldehyde 3-phosphate <=> Glycerone phosphate (R01015, EC 5.3.1.1). Catalysed by triosephosphate isomerase (TIM): GAH_00576.
- D-Glyceraldehyde 3-phosphate <=> 3-Phospho-D-glyceroyl phosphate. D-Glyceraldehyde 3-phosphate + Orthophosphate + NAD+ <=> 3-Phospho-D-glyceroyl phosphate + NADH + H+ (R01061, EC 1.2.1.59). Catalysed by glyceraldehyde-3-phosphate dehydrogenase (NAD(P)+) (phosphorylating): GAH_01734.
- D-Glyceraldehyde 3-phosphate <=> 3-Phospho-D-glyceroyl phosphate. D-Glyceraldehyde 3-phosphate + Orthophosphate + NADP+ <=> 3-Phospho-D-glyceroyl phosphate + NADPH + H+ (R01063, EC 1.2.1.59). Catalysed by glyceraldehyde-3-phosphate dehydrogenase (NAD(P)+) (phosphorylating): GAH_01734.
- D-Ribose 5-phosphate <=> 5-Phospho-alpha-D-ribose 1-diphosphate. ATP + D-Ribose 5-phosphate <=> AMP + 5-Phospho-alpha-D-ribose 1-diphosphate (R01049, EC 2.7.6.1). Catalysed by ribose-phosphate pyrophosphokinase: GAH_00557, GAH_00743.
- D-Ribose 5-phosphate <=> D-Ribulose 5-phosphate (R01056, EC 5.3.1.6). Catalysed by ribose 5-phosphate isomerase A: GAH_00131.
- D-Fructose 6-phosphate <=> D-Fructose 1,6-bisphosphate. D-Fructose 1,6-bisphosphate + H2O <=> D-Fructose 6-phosphate + Orthophosphate (R00762, EC 3.1.3.11). Catalysed by fructose 1,6-bisphosphate aldolase/phosphatase: GAH_00357.
- L-Aspartate 4-semialdehyde + 6-Deoxy-5-ketofructose 1-phosphate <=> 2-Amino-3,7-dideoxy-D-threo-hept-6-ulosonic acid. L-Aspartate 4-semialdehyde + 6-Deoxy-5-ketofructose 1-phosphate <=> 2-Amino-3,7-dideoxy-D-threo-hept-6-ulosonic acid + Hydroxypyruvaldehyde phosphate (R08568, EC 2.2.1.10). Catalysed by fructose-bisphosphate aldolase / 2-amino-3,7-dideoxy-D-threo-hept-6-ulosonate synthase: GAH_01502.
- 2-Amino-3,7-dideoxy-D-threo-hept-6-ulosonic acid <=> 3-Dehydroquinate. 2-Amino-3,7-dideoxy-D-threo-hept-6-ulosonic acid + H2O + NAD+ <=> 3-Dehydroquinate + Ammonia + NADH + H+ (R08569, EC 1.4.1.24). Catalysed by 3-dehydroquinate synthase II: GAH_01752.
- Glutaryl-CoA <=> Crotonoyl-CoA. Glutaryl-CoA + Electron-transferring flavoprotein <=> Crotonoyl-CoA + Reduced electron-transferring flavoprotein + CO2 (R02488, EC 1.3.8.6). Catalysed by glutaryl-CoA dehydrogenase: GAH_01442.
- Indole <=> L-Tryptophan. L-Serine + Indole <=> L-Tryptophan + H2O (R00674, EC 4.2.1.20). Catalysed by tryptophan synthase alpha chain: GAH_01790; tryptophan synthase beta chain: GAH_01789; tryptophan synthase beta chain: GAH_01226.
- S-Adenosyl-L-methionine <=> S-Adenosylmethioninamine. S-Adenosyl-L-methionine + H+ <=> S-Adenosylmethioninamine + CO2 (R00178, EC 4.1.1.50). Catalysed by S-adenosylmethionine decarboxylase: GAH_00476, GAH_01085.
- L-Arginine <=> Agmatine. L-Arginine <=> Agmatine + CO2 (R00566, EC 4.1.1.19). Catalysed by arginine decarboxylase: GAH_00169.
- Agmatine <=> Putrescine. Agmatine + H2O <=> Putrescine + Urea (R01157, EC 3.5.3.11). Catalysed by agmatinase: GAH_00735.
- Isocitrate <=> Oxalosuccinate. Isocitrate + NADP+ <=> Oxalosuccinate + NADPH + H+ (R01899, EC 1.1.1.42). Catalysed by isocitrate dehydrogenase: GAH_01703.
- Oxalosuccinate <=> 2-Oxoglutarate. Oxalosuccinate <=> 2-Oxoglutarate + CO2 (R00268, EC 1.1.1.42). Catalysed by isocitrate dehydrogenase: GAH_01703.
- (S)-Malate <=> Fumarate. (S)-Malate <=> Fumarate + H2O (R01082, EC 4.2.1.2). Catalysed by fumarate hydratase subunit alpha: GAH_00526; fumarate hydratase subunit beta: GAH_00527.
- D-Glucose 1-phosphate <=> alpha-D-Glucose 6-phosphate (R00959, EC 5.4.2.2). Catalysed by phosphomannomutase / phosphoglucomutase: GAH_01903.
- alpha-D-Glucose 6-phosphate <=> beta-D-Glucose 6-phosphate (R02739, EC 5.3.1.9). Catalysed by glucose-6-phosphate isomerase, archaeal: GAH_01135.
- alpha-D-Glucose 6-phosphate <=> beta-D-Fructose 6-phosphate (R02740, EC 5.3.1.9). Catalysed by glucose-6-phosphate isomerase, archaeal: GAH_01135.
- alpha-D-Glucose 6-phosphate <=> D-Fructose 6-phosphate (R13199, EC 5.3.1.9). Catalysed by glucose-6-phosphate isomerase, archaeal: GAH_01135.
- D-Glucose 1-phosphate <=> D-Glucose 6-phosphate (R08639, EC 5.4.2.2). Catalysed by phosphomannomutase / phosphoglucomutase: GAH_01903.
- D-Glucose 6-phosphate <=> D-Fructose 6-phosphate (R00771, EC 5.3.1.9). Catalysed by glucose-6-phosphate isomerase, archaeal: GAH_01135.
- D-Glucose 6-phosphate <=> 1D-myo-Inositol 3-phosphate (R07324, EC 5.5.1.4). Catalysed by myo-inositol-1-phosphate synthase: GAH_01882.
- 1D-myo-Inositol 3-phosphate <=> myo-Inositol. 1D-myo-Inositol 3-phosphate + H2O <=> myo-Inositol + Orthophosphate (R01187, EC 3.1.3.25). Catalysed by myo-inositol-1(or 4)-monophosphatase: GAH_01437.
- Succinate <=> Succinyl-CoA. ATP + Succinate + CoA <=> ADP + Orthophosphate + Succinyl-CoA (R00405, EC 6.2.1.5). Catalysed by succinyl-CoA synthetase alpha subunit: GAH_00783; succinyl-CoA synthetase beta subunit: GAH_00784.
- Succinate <=> Fumarate. Quinone + Succinate <=> Hydroquinone + Fumarate (R02164, EC 1.3.5.1). Catalysed by succinate dehydrogenase flavoprotein subunit: GAH_00782; succinate dehydrogenase iron-sulfur subunit: GAH_00781; succinate dehydrogenase cytochrome b subunit: GAH_00780; succinate dehydrogenase membrane anchor subunit: GAH_00779.
- L-Threonine <=> 2-Oxobutanoate. L-Threonine <=> 2-Oxobutanoate + Ammonia (R00996, EC 4.3.1.19). Catalysed by threonine dehydratase: GAH_00621.
- Penicillin <=> 6-Aminopenicillanate. Penicillin + H2O <=> Carboxylate + 6-Aminopenicillanate (R02170, EC 3.5.1.11). Catalysed by penicillin G amidase: GAH_01614.
- AMP <=> ADP. ATP + AMP <=> 2 ADP (R00127, EC 2.7.4.3). Catalysed by adenylate kinase: GAH_01346; adenylate kinase: GAH_00464.
- Xanthosine 5'-phosphate <=> Xanthosine. Xanthosine 5'-phosphate + H2O <=> Xanthosine + Orthophosphate (R02719, EC 3.1.3.5). Catalysed by 5'/3'-nucleotidase: GAH_00132.
- Sulfate <=> Adenylyl sulfate. ATP + Sulfate <=> Diphosphate + Adenylyl sulfate (R00529, EC 2.7.7.4). Catalysed by sulfate adenylyltransferase: GAH_01481, GAH_02067.
- L-Asparagine <=> L-Aspartate. ATP + L-Aspartate + L-Glutamine + H2O <=> AMP + Diphosphate + L-Asparagine + L-Glutamate (R00578, EC 6.3.5.4). Catalysed by asparagine synthase (glutamine-hydrolysing): GAH_01579.
- N-Acetylornithine <=> L-Ornithine. N-Acetylornithine + H2O <=> Acetate + L-Ornithine (R00669, EC 3.5.1.16). Catalysed by acetylornithine deacetylase: GAH_01677.
- 5-Phosphoribosylamine <=> 5-Phospho-alpha-D-ribose 1-diphosphate. 5-Phosphoribosylamine + Diphosphate + L-Glutamate <=> L-Glutamine + 5-Phospho-alpha-D-ribose 1-diphosphate + H2O (R01072, EC 2.4.2.14). Catalysed by amidophosphoribosyltransferase: GAH_01250.
- L-Leucine <=> 4-Methyl-2-oxopentanoate. L-Leucine + H2O + NAD+ <=> 4-Methyl-2-oxopentanoate + Ammonia + NADH + H+ (R01088, EC 1.4.1.9). Catalysed by leucine dehydrogenase: GAH_00573.
- L-Leucine <=> 4-Methyl-2-oxopentanoate. L-Leucine + 2-Oxoglutarate <=> 4-Methyl-2-oxopentanoate + L-Glutamate (R01090, EC 2.6.1.42). Catalysed by branched-chain amino acid aminotransferase: GAH_00757.
- Butanoyl-CoA <=> Crotonoyl-CoA. Butanoyl-CoA + FAD <=> FADH2 + Crotonoyl-CoA (R01175, EC 1.3.8.7). Catalysed by acyl-CoA dehydrogenase: GAH_00629, GAH_01331.
- N-Acetylornithine <=> N-Acetyl-L-glutamate 5-semialdehyde. N-Acetylornithine + 2-Oxoglutarate <=> N-Acetyl-L-glutamate 5-semialdehyde + L-Glutamate (R02283, EC 2.6.1.11). Catalysed by acetylornithine/N-succinyldiaminopimelate aminotransferase: GAH_01819.
- (S)-3-Hydroxybutanoyl-CoA <=> Crotonoyl-CoA. (S)-3-Hydroxybutanoyl-CoA <=> Crotonoyl-CoA + H2O (R03026, EC 4.2.1.150). Catalysed by short-chain-enoyl-CoA hydratase: GAH_01332.
- (S)-2-Methylbutanoyl-CoA <=> 2-Methylbut-2-enoyl-CoA. (S)-2-Methylbutanoyl-CoA + Acceptor <=> 2-Methylbut-2-enoyl-CoA + Reduced acceptor (R03172, EC 1.3.8.7). Catalysed by acyl-CoA dehydrogenase: GAH_00629, GAH_01331.
- 5-Phosphoribosylamine <=> 5'-Phosphoribosylglycinamide. ATP + 5-Phosphoribosylamine + Glycine <=> ADP + Orthophosphate + 5'-Phosphoribosylglycinamide (R04144, EC 6.3.4.13). Catalysed by phosphoribosylamine---glycine ligase: GAH_00733.
- 5'-Phosphoribosyl-N-formylglycinamide <=> 2-(Formamido)-N1-(5'-phosphoribosyl)acetamidine. ATP + 5'-Phosphoribosyl-N-formylglycinamide + L-Glutamine + H2O <=> ADP + Orthophosphate + 2-(Formamido)-N1-(5'-phosphoribosyl)acetamidine + L-Glutamate (R04463, EC 6.3.5.3). Catalysed by phosphoribosylformylglycinamidine synthase subunit PurS: GAH_01209; phosphoribosylformylglycinamidine synthase subunit PurQ / glutaminase: GAH_01207; phosphoribosylformylglycinamidine synthase subunit PurL: GAH_01208.
- 2-(Formamido)-N1-(5'-phosphoribosyl)acetamidine <=> Aminoimidazole ribotide. ATP + 2-(Formamido)-N1-(5'-phosphoribosyl)acetamidine <=> ADP + Orthophosphate + Aminoimidazole ribotide (R04208, EC 6.3.3.1). Catalysed by phosphoribosylformylglycinamidine cyclo-ligase: GAH_00297.
- 5-Carboxyamino-1-(5-phospho-D-ribosyl)imidazole <=> 1-(5-Phospho-D-ribosyl)-5-amino-4-imidazolecarboxylate (R07405, EC 5.4.99.18). Catalysed by 5-(carboxyamino)imidazole ribonucleotide mutase: GAH_01777.
- 1-(5-Phospho-D-ribosyl)-5-amino-4-imidazolecarboxylate <=> 1-(5'-Phosphoribosyl)-5-amino-4-(N-succinocarboxamide)-imidazole. ATP + 1-(5-Phospho-D-ribosyl)-5-amino-4-imidazolecarboxylate + L-Aspartate <=> ADP + Orthophosphate + 1-(5'-Phosphoribosyl)-5-amino-4-(N-succinocarboxamide)-imidazole (R04591, EC 6.3.2.6). Catalysed by phosphoribosylaminoimidazole-succinocarboxamide synthase: GAH_01778.
- 1-(5'-Phosphoribosyl)-5-amino-4-(N-succinocarboxamide)-imidazole <=> 1-(5'-Phosphoribosyl)-5-amino-4-imidazolecarboxamide. 1-(5'-Phosphoribosyl)-5-amino-4-(N-succinocarboxamide)-imidazole <=> Fumarate + 1-(5'-Phosphoribosyl)-5-amino-4-imidazolecarboxamide (R04559, EC 4.3.2.2). Catalysed by adenylosuccinate lyase: GAH_01261.
- 1-(5'-Phosphoribosyl)-5-amino-4-imidazolecarboxamide <=> 1-(5'-Phosphoribosyl)-5-formamido-4-imidazolecarboxamide. Formate + ATP + 1-(5'-Phosphoribosyl)-5-amino-4-imidazolecarboxamide <=> ADP + Orthophosphate + 1-(5'-Phosphoribosyl)-5-formamido-4-imidazolecarboxamide (R06975, EC 6.3.4.23). Catalysed by 5-formaminoimidazole-4-carboxamide-1-(beta)-D-ribofuranosyl 5'-monophosphate synthetase: GAH_00649, GAH_00717.

Other genes on the map
- GAH_01556: TIGR00300 family protein [K28013; EC 4.3.1.12]

Name of this pathway: Biosynthesis of secondary metabolites - Geoglobus ahangari
KEGG pathway gah01110

Modules complete in this genome
- Lysine biosynthesis, DAP aminotransferase pathway, aspartate => lysine (M00527)
- Valine/isoleucine biosynthesis, pyruvate => valine / 2-oxobutanoate => isoleucine (M00019)
- Tryptophan biosynthesis, chorismate => tryptophan (M00023)
- C10-C20 isoprenoid biosynthesis, bacteria (M00364)
- C10-C20 isoprenoid biosynthesis, archaea (M00365)
- Leucine biosynthesis, 2-oxoisovalerate => 2-oxoisocaproate (M00432)
- C5 isoprenoid biosynthesis, mevalonate pathway, archaea (M00849)

Related pathways
- Glycolysis / Gluconeogenesis; Citrate cycle (TCA cycle); Pentose phosphate pathway; Ubiquinone and other terpenoid-quinone biosynthesis; Arginine biosynthesis; Purine metabolism; Alanine, aspartate and glutamate metabolism; Glycine, serine and threonine metabolism; Monobactam biosynthesis; Cysteine and methionine metabolism; Valine, leucine and isoleucine degradation; Valine, leucine and isoleucine biosynthesis; Lysine biosynthesis; Histidine metabolism; Tryptophan metabolism; Phenylalanine, tyrosine and tryptophan biosynthesis; Novobiocin biosynthesis; Phenazine biosynthesis; Starch and sucrose metabolism; Streptomycin biosynthesis; Glycerophospholipid metabolism; Glyoxylate and dicarboxylate metabolism; Butanoate metabolism; Riboflavin metabolism; Pantothenate and CoA biosynthesis; Porphyrin metabolism; Terpenoid backbone biosynthesis; Biosynthesis of various plant secondary metabolites
